One subsystem of Generic genome-scale metabolic model of Homo sapiens (QuantitativeBiology/ai-hackathon-humangem), a genome-scale metabolic model of Homo sapiens: 4 reactions and 1 gene.

1. MAR20106, EC 2.5.1.39
   4-hydroxybenzoate + all-trans-decaprenyl-diphosphate -> 3-decaprenyl-4-hydroxybenzoate + PPi  (cytosol)
   Genes: UBIAD1

2. MAR20107, EC 2.5.1.39
   4-hydroxybenzoate + all-trans-decaprenyl-diphosphate -> 3-decaprenyl-4-hydroxybenzoate + PPi  (endoplasmic reticulum)
   Genes: UBIAD1

3. MAR20108, EC 2.5.1.39
   4-hydroxybenzoate + all-trans-decaprenyl-diphosphate -> 3-decaprenyl-4-hydroxybenzoate + PPi  (Golgi apparatus)
   Genes: UBIAD1

4. MAR20109, EC 2.5.1.39
   4-hydroxybenzoate + all-trans-decaprenyl-diphosphate -> 3-decaprenyl-4-hydroxybenzoate + PPi  (nucleus)
   Genes: UBIAD1

Subsystem: Ubiquinone and other terpenoid-quinone biosynthesis